AGORA2 Streptococcus agalactiae CCUG 47293: Transport, extracellular (part 1 of 3)
Organism: Streptococcus agalactiae CCUG 47293
464 reactions and 132 genes.

- 1-hydroxy S-ibuprofen-glucuronide [extracellular space] + H+ [extracellular space] → 1-hydroxy S-ibuprofen-glucuronide [cytosol] + H+ [cytosol]. Glucuronate transport in via proton symport (in),1-hydroxy S-ibuprofen-glucuronide, no gene assigned.
- 1-hydroxy S-ibuprofen [cytosol] → 1-hydroxy S-ibuprofen [extracellular space]. beta-glucuronidase reaction product export,1-hydroxy S-ibuprofen, no gene assigned.
- 1-OH-midazolam-glucuronide [extracellular space] + H+ [extracellular space] → 1-OH-midazolam-glucuronide [cytosol] + H+ [cytosol]. Glucuronate transport in via proton symport 1-OH-midazolam-glucuronide, no gene assigned.
- 1-OH-midazolam [cytosol] → 1-OH-midazolam [extracellular space]. beta-glucuronidase reaction product export 1-OH-midazolam, no gene assigned.
- 2-hydroxy-atorvastatin-acyl-glucuronide [extracellular space] + H+ [extracellular space] → 2-hydroxy-atorvastatin-acyl-glucuronide [cytosol] + H+ [cytosol]. Glucuronate transport in via proton symport 2-hydroxy-atorvastatin-acyl-glucuronide, no gene assigned.
- 2-hydroxy-atorvastatin-acid / ortho-hydroxy-atorvastatin acid [cytosol] → 2-hydroxy-atorvastatin-acid / ortho-hydroxy-atorvastatin acid [extracellular space]. beta-glucuronidase reaction product export 2-hydroxy-atorvastatin-acid / ortho-hydroxy-atorvastatin acid, no gene assigned.
- 2-hydroxy-atorvastatin-lactone-glucuronide [extracellular space] + H+ [extracellular space] → 2-hydroxy-atorvastatin-lactone-glucuronide [cytosol] + H+ [cytosol]. Glucuronate transport in via proton symport 2-hydroxy-atorvastatin-lactone-glucuronide, no gene assigned.
- 2-hydroxy-atorvastatin-lactone / ortho-hydroxy-atorvastatin lactone [cytosol] → 2-hydroxy-atorvastatin-lactone / ortho-hydroxy-atorvastatin lactone [extracellular space]. beta-glucuronidase reaction product export 2-hydroxy-atorvastatin-lactone / ortho-hydroxy-atorvastatin lactone, no gene assigned.
- 2-hydroxy S-ibuprofen-glucuronide [extracellular space] + H+ [extracellular space] → 2-hydroxy S-ibuprofen-glucuronide [cytosol] + H+ [cytosol]. Glucuronate transport in via proton symport (in),2-hydroxy S-ibuprofen-glucuronide, no gene assigned.
- 2-hydroxy-S-ibuprofen [cytosol] → 2-hydroxy-S-ibuprofen [extracellular space]. beta-glucuronidase reaction product export,2-hydroxy-S-ibuprofen, no gene assigned.
- 2-Hydroxy Carbamazepine Glucuronide [extracellular space] + H+ [extracellular space] → 2-Hydroxy Carbamazepine Glucuronide [cytosol] + H+ [cytosol]. Glucuronate transport in via proton symport 2-Hydroxy Carbamazepine Glucuronide, no gene assigned.
- 2-Hydroxycarbamazepine [cytosol] → 2-Hydroxycarbamazepine [extracellular space]. beta-glucuronidase reaction product export 2-Hydroxycarbamazepine, no gene assigned.
- 2-Hydroxymetronidazole Glucuronide [extracellular space] + H+ [extracellular space] → 2-Hydroxymetronidazole Glucuronide [cytosol] + H+ [cytosol]. Glucuronate transport in via proton symport 2-Hydroxymetronidazole Glucuronide, no gene assigned.
- 2-Hydroxymetronidazole [cytosol] → 2-Hydroxymetronidazole [extracellular space]. beta-glucuronidase reaction product export 2-Hydroxymetronidazole, no gene assigned.
- 3-hydroxy S-ibuprofen-glucuronide [extracellular space] + H+ [extracellular space] → 3-hydroxy S-ibuprofen-glucuronide [cytosol] + H+ [cytosol]. Glucuronate transport in via proton symport (in),3-hydroxy S-ibuprofen-glucuronide, no gene assigned.
- 3-hydroxy S-ibuprofen [cytosol] → 3-hydroxy S-ibuprofen [extracellular space]. beta-glucuronidase reaction product export,3-hydroxy S-ibuprofen, no gene assigned.
- 3-methoxy-acetaminophen [cytosol] → 3-methoxy-acetaminophen [extracellular space]. beta-glucuronidase reaction product export 3-methoxy-acetaminophen, no gene assigned.
- 3-Hydroxy Carbamazepine Glucuronide [extracellular space] + H+ [extracellular space] → 3-Hydroxy Carbamazepine Glucuronide [cytosol] + H+ [cytosol]. Glucuronate transport in via proton symport 3-Hydroxy Carbamazepine Glucuronide, no gene assigned.
- 3-Hydroxycarbamazepine [cytosol] → 3-Hydroxycarbamazepine [extracellular space]. beta-glucuronidase reaction product export 3-Hydroxycarbamazepine, no gene assigned.
- 3-Hydroxydesloratadine Glucuronide [extracellular space] + H+ [extracellular space] → 3-Hydroxydesloratadine Glucuronide [cytosol] + H+ [cytosol]. Glucuronate transport in via proton symport 3-Hydroxydesloratadine Glucuronide, no gene assigned.
- 3-Hydroxydesloratadine [cytosol] → 3-Hydroxydesloratadine [extracellular space]. beta-glucuronidase reaction product export 3-Hydroxydesloratadine, no gene assigned.
- 3-Hydroxy N-Desethylamiodarone Glucuronide (3-Hydroxy_MDEA_Glc) (M15) [extracellular space] + H+ [extracellular space] → 3-Hydroxy N-Desethylamiodarone Glucuronide (3-Hydroxy_MDEA_Glc) (M15) [cytosol] + H+ [cytosol]. Glucuronate transport in via proton symport 3-Hydroxy N-Desethylamiodarone Glucuronide (3-Hydroxy_MDEA_Glc) (M15), no gene assigned.
- 3-Hydroxy N-Desethylamiodarone (3-Hydroxy_MDEA) (M8) [cytosol] → 3-Hydroxy N-Desethylamiodarone (3-Hydroxy_MDEA) (M8) [extracellular space]. beta-glucuronidase reaction product export 3-Hydroxy N-Desethylamiodarone (3-Hydroxy_MDEA) (M8), no gene assigned.
- 3-Hydroxymorphinan O-Glucuronide [extracellular space] + H+ [extracellular space] → 3-Hydroxymorphinan O-Glucuronide [cytosol] + H+ [cytosol]. Glucuronate transport in via proton symport 3-Hydroxymorphinan O-Glucuronide, no gene assigned.
- 3-Hydroxymorphinan [cytosol] → 3-Hydroxymorphinan [extracellular space]. beta-glucuronidase reaction product export 3-Hydroxymorphinan, no gene assigned.
- 4-Dehydroxytempol 1-O-Glucuronide [extracellular space] + H+ [extracellular space] → 4-Dehydroxytempol 1-O-Glucuronide [cytosol] + H+ [cytosol]. Glucuronate transport in via proton symport 4-Dehydroxytempol 1-O-Glucuronide, no gene assigned.
- 4-Dehydroxytempol [cytosol] → 4-Dehydroxytempol [extracellular space]. beta-glucuronidase reaction product export 4-Dehydroxytempol, no gene assigned.
- 4-OH-midazolam-glucuronide [extracellular space] + H+ [extracellular space] → 4-OH-midazolam-glucuronide [cytosol] + H+ [cytosol]. Glucuronate transport in via proton symport 4-OH-midazolam-glucuronide, no gene assigned.
- 4-OH-midazolam [cytosol] → 4-OH-midazolam [extracellular space]. beta-glucuronidase reaction product export 4-OH-midazolam, no gene assigned.
- 4-Hydroxydiclofenac Glucuronide [extracellular space] + H+ [extracellular space] → 4-Hydroxydiclofenac Glucuronide [cytosol] + H+ [cytosol]. Glucuronate transport in via proton symport 4-Hydroxydiclofenac Glucuronide, no gene assigned.
- 4-Hydroxydiclofenac [cytosol] → 4-Hydroxydiclofenac [extracellular space]. beta-glucuronidase reaction product export 4-Hydroxydiclofenac, no gene assigned.
- 4-Hydroxybenzyl Ketoprofen Glucuronide [extracellular space] + H+ [extracellular space] → 4-Hydroxybenzyl Ketoprofen Glucuronide [cytosol] + H+ [cytosol]. Glucuronate transport in via proton symport 4-Hydroxybenzyl Ketoprofen Glucuronide, no gene assigned.
- 4-Hydroxybenzyl Ketoprofen [cytosol] → 4-Hydroxybenzyl Ketoprofen [extracellular space]. beta-glucuronidase reaction product export 4-Hydroxybenzyl Ketoprofen, no gene assigned.
- 4-Hydroxy Levamisole Glucuronide [extracellular space] + H+ [extracellular space] → 4-Hydroxy Levamisole Glucuronide [cytosol] + H+ [cytosol]. Glucuronate transport in via proton symport 4-Hydroxy Levamisole Glucuronide, no gene assigned.
- 4-Hydroxy Levamisole (M1) [cytosol] → 4-Hydroxy Levamisole (M1) [extracellular space]. beta-glucuronidase reaction product export 4-Hydroxy Levamisole (M1), no gene assigned.
- 4-Hydroxymethamphetamine Glucuronide [extracellular space] + H+ [extracellular space] → 4-Hydroxymethamphetamine Glucuronide [cytosol] + H+ [cytosol]. Glucuronate transport in via proton symport 4-Hydroxymethamphetamine Glucuronide, no gene assigned.
- 4-Hydroxymethamphetamine [cytosol] → 4-Hydroxymethamphetamine [extracellular space]. beta-glucuronidase reaction product export 4-Hydroxymethamphetamine, no gene assigned.
- 4-Hydroxypropranolol Glucuronide [extracellular space] + H+ [extracellular space] → 4-Hydroxypropranolol Glucuronide [cytosol] + H+ [cytosol]. Glucuronate transport in via proton symport 4-Hydroxypropranolol Glucuronide, no gene assigned.
- 4-Hydroxypropanolol [cytosol] → 4-Hydroxypropanolol [extracellular space]. beta-glucuronidase reaction product export 4-Hydroxypropanolol, no gene assigned.
- 4-Hydroxy Triazolam Glucuronide [extracellular space] + H+ [extracellular space] → 4-Hydroxy Triazolam Glucuronide [cytosol] + H+ [cytosol]. Glucuronate transport in via proton symport 4-Hydroxy Triazolam Glucuronide, no gene assigned.
- 4-Hydroxytriazolam [cytosol] → 4-Hydroxytriazolam [extracellular space]. beta-glucuronidase reaction product export 4-Hydroxytriazolam, no gene assigned.
- 4-Hydroxyvoriconazole Glucuronide [extracellular space] + H+ [extracellular space] → 4-Hydroxyvoriconazole Glucuronide [cytosol] + H+ [cytosol]. Glucuronate transport in via proton symport 4-Hydroxyvoriconazole Glucuronide, no gene assigned.
- 4-Hydroxyvoriconazole [cytosol] → 4-Hydroxyvoriconazole [extracellular space]. beta-glucuronidase reaction product export 4-Hydroxyvoriconazole, no gene assigned.
- 5-hydroxy-fluvastatin-glucuronide [extracellular space] + H+ [extracellular space] → 5-hydroxy-fluvastatin-glucuronide [cytosol] + H+ [cytosol]. Glucuronate transport in via proton symport 5-hydroxy-fluvastatin-glucuronide, no gene assigned.
- 5-hydroxy-fluvastatin [cytosol] → 5-hydroxy-fluvastatin [extracellular space]. beta-glucuronidase reaction product export 5-hydroxy-fluvastatin, no gene assigned.
- 5-Hydroxy-Sulfapyridine-O-Glucuronide [extracellular space] + H+ [extracellular space] → 5-Hydroxy-Sulfapyridine-O-Glucuronide [cytosol] + H+ [cytosol]. Glucuronate transport in via proton symport 5-Hydroxy-Sulfapyridine-O-Glucuronide, no gene assigned.
- 5-Hydroxy-Sulfapyridine [cytosol] → 5-Hydroxy-Sulfapyridine [extracellular space]. beta-glucuronidase reaction product export 5-Hydroxy-Sulfapyridine, no gene assigned.
- 6-beta-OH-gliclazide-glucuronide [extracellular space] + H+ [extracellular space] → 6-beta-OH-gliclazide-glucuronide [cytosol] + H+ [cytosol]. Glucuronate transport in via proton symport 6-beta-OH-gliclazide-glucuronide, no gene assigned.
- 6-beta-OH-gliclazide [cytosol] → 6-beta-OH-gliclazide [extracellular space]. beta-glucuronidase reaction product export 6-beta-OH-gliclazide, no gene assigned.
- 6-hydroxy-fluvastatin-glucuronide [extracellular space] + H+ [extracellular space] → 6-hydroxy-fluvastatin-glucuronide [cytosol] + H+ [cytosol]. Glucuronate transport in via proton symport 6-hydroxy-fluvastatin-glucuronide, no gene assigned.
- 6-hydroxy-fluvastatin [cytosol] → 6-hydroxy-fluvastatin [extracellular space]. beta-glucuronidase reaction product export 6-hydroxy-fluvastatin, no gene assigned.
- 7-beta-OH-gliclazide-glucuronide [extracellular space] + H+ [extracellular space] → 7-beta-OH-gliclazide-glucuronide [cytosol] + H+ [cytosol]. Glucuronate transport in via proton symport (in),7-beta-OH-gliclazide-glucuronide, no gene assigned.
- 7-beta-OH-gliclazide [cytosol] → 7-beta-OH-gliclazide [extracellular space]. beta-glucuronidase reaction product export,7-beta-OH-gliclazide, no gene assigned.
- 7-hydroxy-Efavirenz Glucuronide [extracellular space] + H+ [extracellular space] → 7-hydroxy-Efavirenz Glucuronide [cytosol] + H+ [cytosol]. Glucuronate transport in via proton symport 7-hydroxy-Efavirenz Glucuronide, no gene assigned.
- 7-hydroxy-Efavirenz [cytosol] → 7-hydroxy-Efavirenz [extracellular space]. beta-glucuronidase reaction product export 7-hydroxy-Efavirenz, no gene assigned.
- 8,14-Dihydroxyefavirenz Glucuronide [extracellular space] + H+ [extracellular space] → 8,14-Dihydroxyefavirenz Glucuronide [cytosol] + H+ [cytosol]. Glucuronate transport in via proton symport 8 14-Dihydroxyefavirenz Glucuronide, no gene assigned.
- 8,14-Dihydroxyefavirenz [cytosol] → 8,14-Dihydroxyefavirenz [extracellular space]. beta-glucuronidase reaction product export 8 14-Dihydroxyefavirenz, no gene assigned.
- 8-hydroxy-Efavirenz Glucuronide [extracellular space] + H+ [extracellular space] → 8-hydroxy-Efavirenz Glucuronide [cytosol] + H+ [cytosol]. Glucuronate transport in via proton symport 8-hydroxy-Efavirenz Glucuronide, no gene assigned.
- 8-hydroxy-Efavirenz [cytosol] → 8-hydroxy-Efavirenz [extracellular space]. beta-glucuronidase reaction product export 8-hydroxy-Efavirenz, no gene assigned.
- Acetaldehyde [extracellular space] ⇌ Acetaldehyde [cytosol]. Acetaldehyde Reversible Transport, no gene assigned.
- N-acetyl-D-glucosamine [extracellular space] + H+ [extracellular space] → N-acetyl-D-glucosamine [cytosol] + H+ [cytosol]. N-acetylglucosamine transport via proton symport irreversible, no gene assigned.
- N-acetyl-D-glucosamine [extracellular space] + Phosphoenolpyruvate [cytosol] → N-acetyl-D-glucosamine 6-phosphate(2-) [cytosol] + Pyruvate [cytosol]. N-Acetyl-D-glucosamine transport via PEP:Pyr PTS (EC 2.7.1.69), encoded by unknown genes and SAG0076_RS113040.
- Acetaminophen glucuronide [extracellular space] + H+ [extracellular space] → Acetaminophen glucuronide [cytosol] + H+ [cytosol]. Glucuronate transport in via proton symport Acetaminophen glucuronide, no gene assigned.
- Acetaminophen Glucuronide [extracellular space] + H+ [extracellular space] → Acetaminophen Glucuronide [cytosol] + H+ [cytosol]. Glucuronate transport in via proton symport Acetaminophen Glucuronide, no gene assigned.
- acetaminophen/ paracetamol [cytosol] → acetaminophen/ paracetamol [extracellular space]. beta-glucuronidase reaction product export Acetaminophen, no gene assigned.
- N-acetylneuraminate [extracellular space] + ATP [cytosol] + H2O [cytosol] → N-acetylneuraminate [cytosol] + ADP [cytosol] + H+ [cytosol] + phosphate [cytosol]. N-acetylneuraminic acid uptake via ABC transporter, no gene assigned.
- (R)-Acetoin [extracellular space] ⇌ (R)-Acetoin [cytosol]. R acetoin diffusion, no gene assigned.
- Acetyl 4-Aminobenzoylglycine Glucuronide [extracellular space] + H+ [extracellular space] → Acetyl 4-Aminobenzoylglycine Glucuronide [cytosol] + H+ [cytosol]. Glucuronate transport in via proton symport Acetyl 4-Aminobenzoylglycine Glucuronide, no gene assigned.
- Acetyl 4-Aminobenzoylglycine [cytosol] → Acetyl 4-Aminobenzoylglycine [extracellular space]. beta-glucuronidase reaction product export Acetyl 4-Aminobenzoylglycine, no gene assigned.
- Acetate [extracellular space] ⇌ Acetate [cytosol]. acetate transporter, no gene assigned.
- Adenosylcobalamin [extracellular space] + ATP [cytosol] + H2O [cytosol] → Adenosylcobalamin [cytosol] + ADP [cytosol] + H+ [cytosol] + phosphate [cytosol]. Adenosylcobalamin transport via ABC system, encoded by 1105268.3.1569_58.peg.
- L-alanyl-L-aspartate [extracellular space] + ATP [cytosol] + H2O [cytosol] → ADP [cytosol] + L-alanyl-L-aspartate [cytosol] + H+ [cytosol] + phosphate [cytosol]. L-alanyl-L-aspartate transport via ABC system, encoded by SAG0076_RS118915 or (SAG0076_RS116890 or SAG0076_RS118905) or (SAG0076_RS116895 or SAG0076_RS118910) or (SAG0076_RS115535 or SAG0076_RS118895).
- L-alanyl-L-glutamine [extracellular space] + ATP [cytosol] + H2O [cytosol] → ADP [cytosol] + L-alanyl-L-glutamine [cytosol] + H+ [cytosol] + phosphate [cytosol]. L-alanyl-L-glutamine transport via ABC system, encoded by SAG0076_RS118915 or (SAG0076_RS118905 or SAG0076_RS116890) or (SAG0076_RS118910 or SAG0076_RS116895) or (SAG0076_RS115535 or SAG0076_RS118895).
- L-alanyl-L-glutamate [extracellular space] + ATP [cytosol] + H2O [cytosol] → ADP [cytosol] + L-alanyl-L-glutamate [cytosol] + H+ [cytosol] + phosphate [cytosol]. L-alanyl-L-glutamate transport via ABC system, encoded by SAG0076_RS118915 or (SAG0076_RS118905 or SAG0076_RS116890) or (SAG0076_RS116895 or SAG0076_RS118910) or (SAG0076_RS115535 or SAG0076_RS118895).
- L-alanylglycine [extracellular space] + ATP [cytosol] + H2O [cytosol] → ADP [cytosol] + L-alanylglycine [cytosol] + H+ [cytosol] + phosphate [cytosol]. L-alanylglycine transport via ABC system, encoded by SAG0076_RS118915 or (SAG0076_RS116890 or SAG0076_RS118905) or (SAG0076_RS118910 or SAG0076_RS116895) or (SAG0076_RS118895 or SAG0076_RS115535).
- L-alanyl-L-histidine [extracellular space] + ATP [cytosol] + H2O [cytosol] → ADP [cytosol] + L-alanyl-L-histidine [cytosol] + H+ [cytosol] + phosphate [cytosol]. L-alanyl-L-histidine transport via ABC system, encoded by SAG0076_RS118915 or (SAG0076_RS118905 or SAG0076_RS116890) or (SAG0076_RS118910 or SAG0076_RS116895) or (SAG0076_RS118895 or SAG0076_RS115535).
- L-alanyl-L-leucine [extracellular space] + ATP [cytosol] + H2O [cytosol] → ADP [cytosol] + L-alanyl-L-leucine [cytosol] + H+ [cytosol] + phosphate [cytosol]. L-alanyl-L-leucine transport via ABC system, encoded by SAG0076_RS118915 or (SAG0076_RS116890 or SAG0076_RS118905) or (SAG0076_RS118910 or SAG0076_RS116895) or (SAG0076_RS118895 or SAG0076_RS115535).
- L-alanyl-L-threonine [extracellular space] + ATP [cytosol] + H2O [cytosol] → ADP [cytosol] + L-alanyl-L-threonine [cytosol] + H+ [cytosol] + phosphate [cytosol]. L-alanyl-L-threonine transport via ABC system, encoded by SAG0076_RS118915 or (SAG0076_RS116890 or SAG0076_RS118905) or (SAG0076_RS116895 or SAG0076_RS118910) or (SAG0076_RS118895 or SAG0076_RS115535).
- L-alanine [extracellular space] + H+ [extracellular space] ⇌ L-alanine [cytosol] + H+ [cytosol]. L-Alanine Reversible Transport via Proton Symport, no gene assigned.
- 4-Hydroxyalprazolam Glucuronide [extracellular space] + H+ [extracellular space] → 4-Hydroxyalprazolam Glucuronide [cytosol] + H+ [cytosol]. Glucuronate transport in via proton symport 4-Hydroxyalprazolam Glucuronide, no gene assigned.
- 4-Hydroxyalprazolam [cytosol] → 4-Hydroxyalprazolam [extracellular space]. beta-glucuronidase reaction product export 4-Hydroxyalprazolam, no gene assigned.
- Alpha-Hydroxyalprazolam Glucuronide [extracellular space] + H+ [extracellular space] → Alpha-Hydroxyalprazolam Glucuronide [cytosol] + H+ [cytosol]. Glucuronate transport in via proton symport Alpha-Hydroxyalprazolam Glucuronide, no gene assigned.
- Alpha-Hydroxyalprazolam [cytosol] → Alpha-Hydroxyalprazolam [extracellular space]. beta-glucuronidase reaction product export Alpha-Hydroxyalprazolam, no gene assigned.
- Desmethylalfentanil Glucuronide (AM14 Glucuronide) [extracellular space] + H+ [extracellular space] → Desmethylalfentanil Glucuronide (AM14 Glucuronide) [cytosol] + H+ [cytosol]. Glucuronate transport in via proton symport Desmethylalfentanil Glucuronide (AM14 Glucuronide), no gene assigned.
- Desmethylalfentanil (AM14) [cytosol] → Desmethylalfentanil (AM14) [extracellular space]. beta-glucuronidase reaction product export Desmethylalfentanil (AM14), no gene assigned.
- AM1c (cyclosporine) [cytosol] → AM1c (cyclosporine) [extracellular space]. beta-glucuronidase reaction product export AM1c (cyclosporine), no gene assigned.
- AM1c-glucuronide (cyclosporine) [extracellular space] + H+ [extracellular space] → AM1c-glucuronide (cyclosporine) [cytosol] + H+ [cytosol]. Glucuronate transport in via proton symport AM1c-glucuronide (cyclosporine), no gene assigned.
- N-(4-Hydroxyphenyl)Propanamide Glucuronide (AM5 Glucuronide) [extracellular space] + H+ [extracellular space] → N-(4-Hydroxyphenyl)Propanamide Glucuronide (AM5 Glucuronide) [cytosol] + H+ [cytosol]. Glucuronate transport in via proton symport N-(4-Hydroxyphenyl)Propanamide Glucuronide (AM5 Glucuronide), no gene assigned.
- N-(4-Hydroxyphenyl)Propanamide (AM5) [cytosol] → N-(4-Hydroxyphenyl)Propanamide (AM5) [extracellular space]. beta-glucuronidase reaction product export N-(4-Hydroxyphenyl)Propanamide (AM5), no gene assigned.
- Desmethylnoralfentanil Glucuronide (AM6 Glucuronide) [extracellular space] + H+ [extracellular space] → Desmethylnoralfentanil Glucuronide (AM6 Glucuronide) [cytosol] + H+ [cytosol]. Glucuronate transport in via proton symport Desmethylnoralfentanil Glucuronide (AM6 Glucuronide), no gene assigned.
- Desmethylnoralfentanil (AM6) [cytosol] → Desmethylnoralfentanil (AM6) [extracellular space]. beta-glucuronidase reaction product export Desmethylnoralfentanil (AM6), no gene assigned.
- Carboxylamiodarone Glucuronide (M19) [extracellular space] + H+ [extracellular space] → Carboxylamiodarone Glucuronide (M19) [cytosol] + H+ [cytosol]. Glucuronate transport in via proton symport Carboxylamiodarone Glucuronide (M19), no gene assigned.
- Carboxylamiodarone (M12) [cytosol] → Carboxylamiodarone (M12) [extracellular space]. beta-glucuronidase reaction product export Carboxylamiodarone (M12), no gene assigned.
- Amiodarone Glucuronide (M16) [extracellular space] + H+ [extracellular space] → Amiodarone Glucuronide (M16) [cytosol] + H+ [cytosol]. Glucuronate transport in via proton symport Amiodarone Glucuronide (M16), no gene assigned.
- Amiodarone [cytosol] → Amiodarone [extracellular space]. beta-glucuronidase reaction product export Amiodarone, no gene assigned.
- Amantadine M6 Glucuronide [extracellular space] + H+ [extracellular space] → Amantadine M6 Glucuronide [cytosol] + H+ [cytosol]. Glucuronate transport in via proton symport Amantadine M6 Glucuronide, no gene assigned.
- Oxidation Product Of M3 M6 [cytosol] → Oxidation Product Of M3 M6 [extracellular space]. beta-glucuronidase reaction product export Oxidation Product Of M3 M6, no gene assigned.
- 4-Aminobenzoylglycine Glucuronide [extracellular space] + H+ [extracellular space] → 4-Aminobenzoylglycine Glucuronide [cytosol] + H+ [cytosol]. Glucuronate transport in via proton symport 4-Aminobenzoylglycine Glucuronide, no gene assigned.
- 4-Aminobenzoylglycine [cytosol] → 4-Aminobenzoylglycine [extracellular space]. beta-glucuronidase reaction product export 4-Aminobenzoylglycine, no gene assigned.
- Arbutin [extracellular space] + Phosphoenolpyruvate [cytosol] → Arbutin 6-phosphate [cytosol] + Pyruvate [cytosol]. arbutin transport via PEP:Pyr PTS, encoded by (SAG0076_RS118205 or SAG0076_RS112890) and unknown gene and (SAG0076_RS112890 or SAG0076_RS118205) and (SAG0076_RS118205 or SAG0076_RS112890) and SAG0076_RS113040.
- L-arabinose [extracellular space] + ATP [cytosol] + H2O [cytosol] → ADP [cytosol] + L-arabinose [cytosol] + H+ [cytosol] + phosphate [cytosol]. L-arabinose transport via ABC system (EC 3.6.3.17), encoded by (SAG0076_RS114155 and unknown genes or SAG0076_RS112035.
- L-arginine [extracellular space] + ATP [cytosol] + H2O [cytosol] → ADP [cytosol] + L-arginine [cytosol] + H+ [cytosol] + phosphate [cytosol]. L-arginine transport via ABC system (EC 3.6.3.21), encoded by 1105268.3.300_30.peg.
- L-arginine [extracellular space] + Ornithine [cytosol] ⇌ L-arginine [cytosol] + Ornithine [extracellular space]. Y+Lat2 Utilized Transport, encoded by 1105268.3.117.peg or 1105268.3.52.peg.
- L-arginine [extracellular space] + H+ [extracellular space] → L-arginine [cytosol] + H+ [cytosol]. L arginine transport in via proton symport, no gene assigned.
- Arsenobetaine [extracellular space] + ATP [cytosol] + H2O [cytosol] → ADP [cytosol] + Arsenobetaine [cytosol] + H+ [cytosol] + phosphate [cytosol]. arsenobetaine transport in via ABC system, encoded by SAG0076_RS111710 and SAG0076_RS111705 and SAG0076_RS111705.
- Arsenobetaine [extracellular space] + H+ [extracellular space] ⇌ Arsenobetaine [cytosol] + H+ [cytosol]. arsenobetaine transport in via proton symport, encoded by SAG0076_RS116185.
- L-asparagine [extracellular space] + H+ [extracellular space] ⇌ L-asparagine [cytosol] + H+ [cytosol]. L-asparagine reversible transport via proton symport, no gene assigned.
- L-aspartate [extracellular space] + H+ [extracellular space] ⇌ L-aspartate [cytosol] + H+ [cytosol]. L-aspartate reversible transport via proton symport, no gene assigned.
- atorvastatin-acid [cytosol] → atorvastatin-acid [extracellular space]. beta-glucuronidase reaction product export atorvastatin-acid, no gene assigned.
- atorvastatin-acyl-glucuronide / G2 [extracellular space] + H+ [extracellular space] → atorvastatin-acyl-glucuronide / G2 [cytosol] + H+ [cytosol]. Glucuronate transport in via proton symport atorvastatin-acyl-glucuronide / G2, no gene assigned.
- atorvastatin-ether-glucuronide -G1 [extracellular space] + H+ [extracellular space] → atorvastatin-ether-glucuronide -G1 [cytosol] + H+ [cytosol]. Glucuronate transport in via proton symport atorvastatin-ether-glucuronide -G1, no gene assigned.
- atorvastatin-lactone-ether-glucuronide / G3 [extracellular space] + H+ [extracellular space] → atorvastatin-lactone-ether-glucuronide / G3 [cytosol] + H+ [cytosol]. Glucuronate transport in via proton symport atorvastatin-lactone-ether-glucuronide / G3, no gene assigned.
- atorvastatin-lactone [cytosol] → atorvastatin-lactone [extracellular space]. beta-glucuronidase reaction product export atorvastatin-lactone, no gene assigned.
- Bis-(P-Hydroxy-Phenyl)-Pyridyl-2-Methane Glucuronide [extracellular space] + H+ [extracellular space] → Bis-(P-Hydroxy-Phenyl)-Pyridyl-2-Methane Glucuronide [cytosol] + H+ [cytosol]. Glucuronate transport in via proton symport Bis-(P-Hydroxy-Phenyl)-Pyridyl-2-Methane Glucuronide, no gene assigned.
- (Bis-(P-Hydroxyphenyl)-Pyridyl-2-Methane [cytosol] → (Bis-(P-Hydroxyphenyl)-Pyridyl-2-Methane [extracellular space]. beta-glucuronidase reaction product export (Bis-(P-Hydroxyphenyl)-Pyridyl-2-Methane, no gene assigned.
- BILR 355 [cytosol] → BILR 355 [extracellular space]. beta-glucuronidase reaction product export BILR 355, no gene assigned.
- BILR M10 [extracellular space] + H+ [extracellular space] → BILR M10 [cytosol] + H+ [cytosol]. Glucuronate transport in via proton symport BILR M10, no gene assigned.
- BILR M12 [extracellular space] + H+ [extracellular space] → BILR M12 [cytosol] + H+ [cytosol]. Glucuronate transport in via proton symport BILR M12, no gene assigned.
- BILR M14 [cytosol] → BILR M14 [extracellular space]. beta-glucuronidase reaction product export BILR M14, no gene assigned.
- BILR M15 [extracellular space] + H+ [extracellular space] → BILR M15 [cytosol] + H+ [cytosol]. Glucuronate transport in via proton symport BILR M15, no gene assigned.
- BILR M16 [extracellular space] + H+ [extracellular space] → BILR M16 [cytosol] + H+ [cytosol]. Glucuronate transport in via proton symport BILR M16, no gene assigned.
- BILR M7 [cytosol] → BILR M7 [extracellular space]. beta-glucuronidase reaction product export BILR M7, no gene assigned.
- Bosentan Glucuronide [extracellular space] + H+ [extracellular space] → Bosentan Glucuronide [cytosol] + H+ [cytosol]. Glucuronate transport in via proton symport Bosentan Glucuronide, no gene assigned.
- Bosentan [cytosol] → Bosentan [extracellular space]. beta-glucuronidase reaction product export Bosentan, no gene assigned.
- ATP [cytosol] + Biotin [extracellular space] + H2O [cytosol] → ADP [cytosol] + Biotin [cytosol] + H+ [cytosol] + phosphate [cytosol]. Biotin transport via ABC system, encoded by 1105268.3.1241_16.peg.
- Benzoic Acid Glucuronide [extracellular space] + H+ [extracellular space] → Benzoic Acid Glucuronide [cytosol] + H+ [cytosol]. Glucuronate transport in via proton symport Benzoic Acid Glucuronide, no gene assigned.
- benzoate [cytosol] → benzoate [extracellular space]. beta-glucuronidase reaction product export Benzoate, no gene assigned.
- S-carboxy ibuprofen glucuronide [extracellular space] + H+ [extracellular space] → S-carboxy ibuprofen glucuronide [cytosol] + H+ [cytosol]. Glucuronate transport in via proton symport (in),S-carboxy ibuprofen glucuronide, no gene assigned.
- S-carboxy ibuprofen [cytosol] → S-carboxy ibuprofen [extracellular space]. beta-glucuronidase reaction product export,S-carboxy ibuprofen, no gene assigned.
- calcium(2+) [extracellular space] + H+ [cytosol] → calcium(2+) [cytosol] + H+ [extracellular space]. Calcium transport via proton antiport, irreversible, no gene assigned.
- Carbamazepine Glucuronide [extracellular space] + H+ [extracellular space] → Carbamazepine Glucuronide [cytosol] + H+ [cytosol]. Glucuronate transport in via proton symport Carbamazepine Glucuronide, no gene assigned.
- Carbamazepine [cytosol] → Carbamazepine [extracellular space]. beta-glucuronidase reaction product export Carbamazepine, no gene assigned.
- CD6168 Glucuronide [extracellular space] + H+ [extracellular space] → CD6168 Glucuronide [cytosol] + H+ [cytosol]. Glucuronate transport in via proton symport CD6168 Glucuronide, no gene assigned.
- CD6168 [cytosol] → CD6168 [extracellular space]. beta-glucuronidase reaction product export CD6168, no gene assigned.
- cellobiose [extracellular space] + Phosphoenolpyruvate [cytosol] → 6-Phospho-beta-D-glucosyl-(1,4)-D-glucose [cytosol] + Pyruvate [cytosol]. cellobiose transport via PEPPyr PTS, encoded by (SAG0076_RS118425 and SAG0076_RS118435) or SAG0076_RS118430.
- ATP [cytosol] + L-cysteinylglycine [extracellular space] + H2O [cytosol] → ADP [cytosol] + L-cysteinylglycine [cytosol] + H+ [cytosol] + phosphate [cytosol]. L-cysteinylglycine transport via ABC system, encoded by SAG0076_RS118915 or (SAG0076_RS116890 or SAG0076_RS118905) or (SAG0076_RS116895 or SAG0076_RS118910) or (SAG0076_RS115535 or SAG0076_RS118895).
- Chloramphenicol 3-Glucuronide [extracellular space] + H+ [extracellular space] → Chloramphenicol 3-Glucuronide [cytosol] + H+ [cytosol]. Glucuronate transport in via proton symport Chloramphenicol 3-Glucuronide, no gene assigned.
- Chloramphenicol [cytosol] → Chloramphenicol [extracellular space]. beta-glucuronidase reaction product export Chloramphenicol, no gene assigned.
- ATP [cytosol] + Choline [extracellular space] + H2O [cytosol] → ADP [cytosol] + Choline [cytosol] + H+ [cytosol] + phosphate [cytosol]. choline transport via ABC system, encoded by SAG0076_RS114755 and SAG0076_RS114770 and SAG0076_RS114765 and SAG0076_RS114760.
- ATP [cytosol] + Choline sulfate [extracellular space] + H2O [cytosol] → ADP [cytosol] + Choline sulfate [cytosol] + H+ [cytosol] + phosphate [cytosol]. Choline ABC transport, encoded by SAG0076_RS114765 and SAG0076_RS114760 and SAG0076_RS114755 and SAG0076_RS114770.
- Carboxycelecoxib Glucuronide [extracellular space] + H+ [extracellular space] → Carboxycelecoxib Glucuronide [cytosol] + H+ [cytosol]. Glucuronate transport in via proton symport Carboxycelecoxib Glucuronide, no gene assigned.
- Carboxycelecoxib [cytosol] → Carboxycelecoxib [extracellular space]. beta-glucuronidase reaction product export Carboxycelecoxib, no gene assigned.
- Celecoxib Glucuronide [extracellular space] + H+ [extracellular space] → Celecoxib Glucuronide [cytosol] + H+ [cytosol]. Glucuronate transport in via proton symport Celecoxib Glucuronide, no gene assigned.
- Celecoxib [cytosol] → Celecoxib [extracellular space]. beta-glucuronidase reaction product export Celecoxib, no gene assigned.
- Clopidogrel Carboxylic Acid [cytosol] → Clopidogrel Carboxylic Acid [extracellular space]. beta-glucuronidase reaction product export Clopidogrel Carboxylic Acid, no gene assigned.
- Clopidogrel Acyl-Beta-D-Glucuronide [extracellular space] + H+ [extracellular space] → Clopidogrel Acyl-Beta-D-Glucuronide [cytosol] + H+ [cytosol]. Glucuronate transport in via proton symport Clopidogrel Acyl-Beta-D-Glucuronide, no gene assigned.
- CO2 [extracellular space] ⇌ CO2 [cytosol]. CO2 Transporter via Diffusion, no gene assigned.
- Co2+ [cytosol] ⇌ Co2+ [extracellular space]. cobalt transport in/out via permease (no H+), encoded by SAG0076_RS113295 or SAG0076_RS114250 or SAG0076_RS111220.
- ATP [cytosol] + L-Carnitine [extracellular space] + H2O [cytosol] → ADP [cytosol] + L-Carnitine [cytosol] + H+ [cytosol] + phosphate [cytosol]. L-carnitine transport via ABC system, encoded by SAG0076_RS114755 and SAG0076_RS114770 and SAG0076_RS114760 and SAG0076_RS114765.
- cerivastatin-M1 [cytosol] → cerivastatin-M1 [extracellular space]. beta-glucuronidase reaction product export cerivastatin-M1, no gene assigned.
- cerivastatin-M23 [cytosol] → cerivastatin-M23 [extracellular space]. beta-glucuronidase reaction product export cerivastatin-M23, no gene assigned.
- ATP [cytosol] + crotonobetaine [extracellular space] + H2O [cytosol] → ADP [cytosol] + crotonobetaine [cytosol] + H+ [cytosol] + phosphate [cytosol]. Crotono-betaine ABC transport, encoded by SAG0076_RS111705 and SAG0076_RS111710 and SAG0076_RS111705.
- cerivastatin-M1-glucuronide [extracellular space] + H+ [extracellular space] → cerivastatin-M1-glucuronide [cytosol] + H+ [cytosol]. Glucuronate transport in via proton symport cerivastatin-M1-glucuronide, no gene assigned.
- cerivastatin-M23-glucuronide [extracellular space] + H+ [extracellular space] → cerivastatin-M23-glucuronide [cytosol] + H+ [cytosol]. Glucuronate transport in via proton symport cerivastatin-M23-glucuronide, no gene assigned.
- ATP [cytosol] + L-cysteine [extracellular space] + H2O [cytosol] → ADP [cytosol] + L-cysteine [cytosol] + H+ [cytosol] + phosphate [cytosol]. L-cysteine transport via ABC system (EC 3.6.3.21), encoded by 1105268.3.1958_19.peg or 1105268.3.423_20.peg or 1105268.3.424_19.peg.